Model Exported from COBRA Toolbox (hongzhonglu/yeast_GEM_multi_omics_analysis): genome-scale metabolic model of Saccharomyces cerevisiae S288C
File BY4741_Stressed_1784042160_C50_BY26.xml in the GitHub repository hongzhonglu/yeast_GEM_multi_omics_analysis.

The model has 2290 reactions, 2151 metabolites and 668 genes. Metabolites by compartment: cytoplasm 2151.

Subsystems (reactions, genes):
- Exchange reaction: 273, 0
- SLIME reaction: 188, 0
- Transport [c, e]: 181, 75
- Glycerolipid metabolism: 133, 22
- Glycerophospholipid metabolism: 116, 21
- Transport [c, m]: 102, 20
- Transport [erm, lp]: 78, 0
- Transport [c, erm]: 72, 3
- Purine metabolism: 50, 32
- Transport [c, n]: 49, 0
- Transport [ce, erm]: 44, 0
- Transport [er, g]: 40, 0
- Transport [erm, vm]: 40, 0
- Transport [c, lp]: 34, 0
- Transport [c, v]: 32, 7
- Pyrimidine metabolism: 30, 20
- Transport [c, ce]: 30, 5
- Transport [erm, mm]: 30, 0
- Biosynthesis of unsaturated fatty acids: 27, 8
- Steroid biosynthesis: 26, 13
- Transport [c, er]: 26, 2
- Transport [c, p]: 26, 0
- Glycolysis / gluconeogenesis: 25, 42
- Inositol phosphate metabolism: 24, 9
- Transport [erm, gm]: 24, 0
- Glycine, serine and threonine metabolism: 23, 19
- Arginine and proline metabolism: 21, 12
- tRNA metabolism: 21, 23
- Terpenoid backbone biosynthesis: 21, 11
- Valine, leucine and isoleucine metabolism: 19, 11
- Phenylalanine, tyrosine and tryptophan biosynthesis: 17, 13
- Cysteine and methionine metabolism: 16, 17
- Fatty acid biosynthesis: 16, 8
- Fatty acid ester pathway: 15, 19
- Transport [c, mm]: 14, 0
- Tryptophan metabolism: 13, 12
- Pentose phosphate pathway: 13, 19
- Transport [c, vm]: 13, 0
- Sulfur metabolism: 12, 11
- Dipeptidases: 12, 3
- Histidine metabolism: 11, 8
- Sphingolipid metabolism: 11, 4
- Porphyrin and chlorophyll metabolism: 11, 19
- Oxidative phosphorylation: 11, 54
- Citrate cycle (TCA cycle): 11, 20
- Transport [c, g]: 11, 0
- Riboflavin metabolism: 10, 8
- Pantothenate and coa biosynthesis: 10, 10
- Folate biosynthesis: 10, 7
- Alanine, aspartate and glutamate metabolism: 10, 12
- Pyruvate metabolism: 10, 13
- Complex alcohol metabolism: 9, 12
- Tyrosine metabolism: 9, 6
- Nicotinate and nicotinamide metabolism: 9, 13
- Growth: 9, 0
- Alternate carbon metabolism: 9, 3
- Lysine metabolism: 8, 10
- Fatty acid degradation: 8, 2
- Thiamine metabolism: 8, 5
- Transport [erm, n]: 8, 0
- Transport [vm, gm]: 8, 0
- Transport [vm, ce]: 8, 0
- Starch and sucrose metabolism: 7, 15
- Arginine biosynthesis: 7, 6
- Fructose and mannose metabolism: 7, 7
- Glutathione metabolism: 7, 15
- Butanoate metabolism: 6, 5
- Glyoxylate and dicarboxylate metabolism: 6, 2
- Amino sugar and nucleotide sugar metabolism: 6, 7
- Arachidonic acid metabolism: 6, 1
- Transport [c, gm]: 6, 0
- N-glycan biosynthesis: 5, 16
- Galactose metabolism: 5, 2
- Transport [m, mm]: 5, 3
- Transport [p, m]: 5, 0
- Ubiquinone and other terpenoid-quinone biosynthesis: 4, 1
- Phosphatidylinositol signaling system: 4, 1
- One carbon pool by folate: 4, 3
- Phenylalanine metabolism: 4, 7
- Beta-alanine metabolism: 4, 3
- Pentose and glucuronate interconversions: 4, 1
- Transport [erm, er]: 4, 0
- Glycosylphosphatidylinositol (gpi)-anchor biosynthesis: 3, 3
- Cyclic nucleotide metabolism: 3, 1
- Nitrogen metabolism: 3, 0
- Sphingoglycolipid metabolism: 3, 3
- Transport[c, e]: 3, 1
- Vitamin b6 metabolism: 2, 1
- C5-branched dibasic acid metabolism: 2, 0
- Superoxide metabolism: 2, 2
- Ascorbate and aldarate metabolism: 2, 1
- Taurine and hypotaurine metabolism: 2, 0
- Biotin metabolism: 1, 0
- Propanoate metabolism: 1, 0
- Transport [m, v]: 1, 2
- Insect hormone biosynthesis: 1, 1

Biomass reaction biomass pseudoreaction: 55.3 ATP + 55.3 H2O + lipid + protein + carbohydrate + RNA + DNA + cofactor + ion => 55.3 ADP + biomass + 55.3 H+ + 55.3 phosphate